One subsystem of Fischerella-sp-NIES-3754 (paromita98/RECONSTRUCTION-OF-GENOME-SCALE-METABOLIC-MODEL), a genome-scale metabolic model of an organism or community that the file does not name: 21 reactions and 6 genes.

1. pyruvate:NAD+ 2-oxidoreductase (CoA-acetylating), EC 1.8.1.4, 1.6.4.3
   Pyruvate + NAD + CoA => CO2 + NADH + Acetyl-CoA  (cytosol)
   Genes: NZ_AP017305_1_3280516_3281868 or NZ_AP017305_1_3692508_3691099 or NZ_AP017305_1_4271155_4269857
   KEGG R00209; MetaNetX MNXR102425

2. glycine synthase, EC 1.4.4.2
   NAD + Glycine + Tetrahydrofolate => CO2 + NH3 + NADH + 5-10-Methylenetetrahydrofolate  (cytosol)
   Genes: NZ_AP017305_1_858697_861516 or NZ_AP017305_1_3280516_3281868 or NZ_AP017305_1_3692508_3691099 or NZ_AP017305_1_4271155_4269857 or NZ_AP017305_1_856744_857832
   KEGG R01221; MetaNetX MNXR100330

3. Dihydrolipoamide:NAD+ oxidoreductase, EC 1.8.1.4, 1.6.4.3
   NAD + Dihydrolipoamide <=> H+ + NADH + Lipoamide  (cytosol)
   Genes: NZ_AP017305_1_3280516_3281868 or NZ_AP017305_1_3692508_3691099 or NZ_AP017305_1_4271155_4269857
   KEGG R01698; MetaNetX MNXR100066

4. 3-methyl-2-oxobutanoate:[dihydrolipoyllysine-residue (2-methylpropanoyl)transferase] lipoyllysine 2-oxidoreductase (decarboxylating, acceptor-2-methylpropanoylating), EC 1.2.4.4, 1.2.4.3
   H+ + 3-Methyl-2-oxobutanoate + Lipoamide => CO2 + S-(2-Methylpropionyl)-dihydrolipoamide  (cytosol)
   Genes: NZ_AP017305_1_1663241_1662297

5. 2-methylpropanoyl-CoA:enzyme N6-(dihydrolipoyl)lysine S-(2-methylpropanoyl)transferase, EC 2.3.1.168
   Isobutyryl-CoA + Dihydrolipoamide <=> CoA + S-(2-Methylpropionyl)-dihydrolipoamide  (cytosol)

6. rxn07431, EC 1.2.4.4, 1.2.4.3
   Lipoamide + 2-Methyl-1-hydroxypropyl-TPP <=> TPP + S-(2-Methylpropionyl)-dihydrolipoamide  (cytosol)
   Genes: NZ_AP017305_1_1663241_1662297

7. rxn07430, EC 1.2.4.4, 1.2.4.3
   H+ + TPP + 3-Methyl-2-oxobutanoate => CO2 + 2-Methyl-1-hydroxypropyl-TPP  (cytosol)
   Genes: NZ_AP017305_1_1663241_1662297
   KEGG R07599; MetaNetX MNXR101693

8. rxn07432, EC 1.2.4.4, 1.2.4.3
   H+ + TPP + 4MOP => CO2 + 3-Methyl-1-hydroxybutyl-TPP  (cytosol)
   Genes: NZ_AP017305_1_1663241_1662297
   KEGG R07601; MetaNetX MNXR101698

9. rxn07433, EC 1.2.4.4, 1.2.4.3
   Lipoamide + 3-Methyl-1-hydroxybutyl-TPP <=> TPP + S-(3-Methylbutanoyl)-dihydrolipoamide-E  (cytosol)
   Genes: NZ_AP017305_1_1663241_1662297

10. rxn07434, EC 1.2.4.4, 1.2.4.3
   H+ + TPP + 3MOP => CO2 + 2-Methyl-1-hydroxybutyl-TPP  (cytosol)
   Genes: NZ_AP017305_1_1663241_1662297
   KEGG R07603; MetaNetX MNXR101697

11. rxn07435, EC 1.2.4.4, 1.2.4.3
   Lipoamide + 2-Methyl-1-hydroxybutyl-TPP <=> TPP + S-(2-Methylbutanoyl)-dihydrolipoamide-E  (cytosol)
   Genes: NZ_AP017305_1_1663241_1662297

12. (S)-2-methylbutanoyl-CoA:enzyme N6-(dihydrolipoyl)lysine S-(2-methylbutanoyl)transferase, EC 2.3.1.168
   Dihydrolipoamide + 2-Methylbutyryl-CoA <=> CoA + S-(2-Methylbutanoyl)-dihydrolipoamide-E  (cytosol)

13. 3-methylbutanoyl-CoA:enzyme N6-(dihydrolipoyl)lysine S-(3-methylbutanoyl)transferase, EC 2.3.1.168
   Isovaleryl-CoA + Dihydrolipoamide <=> CoA + S-(3-Methylbutanoyl)-dihydrolipoamide-E  (cytosol)

14. 4-methyl-2-oxopentanoate:[dihydrolipoyllysine-residue (2-methylpropanoyl)transferase] lipoyllysine 2-oxidoreductase (decarboxylating, acceptor-2-methylpropanoylating), EC 1.2.4.4, 1.2.4.3
   H+ + 4MOP + Lipoamide => CO2 + S-(3-Methylbutanoyl)-dihydrolipoamide-E  (cytosol)
   Genes: NZ_AP017305_1_1663241_1662297

15. (S)-3-Methyl-2-oxopentanoate:[dihydrolipoyllysine-residue (2-methylpropanoyl)transferase] lipoyllysine 2-oxidoreductase (decarboxylating, acceptor-2-methylpropanoylating), EC 1.2.4.4, 1.2.4.3
   H+ + Lipoamide + 3MOP => CO2 + S-(2-Methylbutanoyl)-dihydrolipoamide-E  (cytosol)
   Genes: NZ_AP017305_1_1663241_1662297

16. 2-oxoadipate dehydrogenase complex, EC 1.8.1.4, 1.6.4.3
   H+ + NAD + CoA + 2-Oxoadipate => CO2 + NADH + Glutaryl-CoA  (cytosol)
   Genes: NZ_AP017305_1_3280516_3281868 or NZ_AP017305_1_3692508_3691099 or NZ_AP017305_1_4271155_4269857
   KEGG R01933; MetaNetX MNXR94818

17. branched chain alpha-keto acid dehydrogenase E2 subunit (din3), EC 2.3.1.168
   Dihydrolipoamide + 2-Methylbutyryl-CoA <=> CoA + S-(2-Methylbutanoyl)-dihydrolipoamide  (cytosol)

18. branched chain alpha-keto acid dehydrogenase E2 subunit (din3), EC 2.3.1.168
   Isovaleryl-CoA + Dihydrolipoamide <=> CoA + S-(3-Methylbutanoyl)-dihydrolipoamide  (cytosol)

19. dihydrolipoylprotein:NAD+ oxidoreductase, EC 1.8.1.4, 1.6.4.3
   NAD + Dihydrolipolprotein <=> H+ + NADH + Lipoylprotein  (cytosol)
   Genes: NZ_AP017305_1_3280516_3281868 or NZ_AP017305_1_3692508_3691099 or NZ_AP017305_1_4271155_4269857
   KEGG R03815; MetaNetX MNXR100069

20. 2-Oxoglutarate dehydrogenase complex, EC 1.8.1.4, 1.6.4.3
   NAD + 2-Oxoglutarate + CoA => CO2 + NADH + Succinyl-CoA  (cytosol)
   Genes: NZ_AP017305_1_3280516_3281868 or NZ_AP017305_1_3692508_3691099 or NZ_AP017305_1_4271155_4269857
   KEGG R08549; MetaNetX MNXR95655

21. enzyme N6-(dihydrolipoyl)lysine:NAD+ oxidoreductase, EC 1.8.1.4, 1.6.4.3
   NAD + Dihydrolipoamide-E <=> H+ + NADH + Enzyme N6-(lipoyl)lysine  (cytosol)
   Genes: NZ_AP017305_1_3280516_3281868 or NZ_AP017305_1_3692508_3691099 or NZ_AP017305_1_4271155_4269857

Subsystem: 2-oxoisovalerate decarboxylation to isobutanoyl-CoA